One subsystem of 1121102.3 (emmamglass/ProbioticsAndWomensHealth), a genome-scale metabolic model of Campylobacter ureolyticus DSM 20703: 10 reactions and 4 genes.
The model file names no subsystems; reactions are grouped by the subsystem or pathway that their identifiers have in BiGG, VMH, KEGG or MetaCyc, so a group may be only a fragment of its pathway.
The model names genes by KEGG entries, such as cure:CUREO_0079. These are probably homologs, not this organism's own genes.

- L-Valine + 2-Oxoglutarate <-> L-Glutamate + 3-Methyl-2-oxobutanoate in the cytosol. Valine Transaminase (EC 2.6.1.42, 2.6.1.6), encoded by cure:CUREO_0079.
- L-Isoleucine + 2-Oxoglutarate <-> L-Glutamate + 3MOP in the cytosol. Isoleucine Transaminase (EC 2.6.1.42), encoded by cure:CUREO_0079.
- L-Leucine + 2-Oxoglutarate <-> 4MOP + L-Glutamate in the cytosol. BRANCHED-CHAINAMINOTRANSFERLEU-RXN (EC 2.6.1.42, 2.6.1.6, 2.6.1.67), encoded by cure:CUREO_0079.
- TPP + H+ + 4MOP <-> 3-Methyl-1-hydroxybutyl-TPP + CO2 in the cytosol. 3-methyl-2-oxobutanoate dehydrogenase, 4-Methyl-2-oxopentanoate transforming (EC 1.2.4.4), encoded by vbs:EGM51_15505.
- TPP + H+ + 3MOP <-> 2-Methyl-1-hydroxybutyl-TPP + CO2 in the cytosol. 3-methyl-2-oxobutanoate dehydrogenase, 3-Methyl-2-oxopentanoate transforming (EC 1.2.4.4), encoded by vbs:EGM51_15505.
- TPP + H+ + 3-Methyl-2-oxobutanoate <-> CO2 + 2-Methyl-1-hydroxypropyl-TPP in the cytosol. 3-methyl-2-oxobutanoate dehydrogenase (EC 1.2.4.4), encoded by vbs:EGM51_15505.
- 2-Methyl-1-hydroxypropyl-TPP + Lipoamide <-> TPP + S-(2-Methylpropionyl)-dihydrolipoamide in the cytosol. 3-methyl-2-oxobutanoate dehydrogenase, 2-Methyl-1-hydroxypropyl-ThPP transforming (EC 1.2.4.4), encoded by vbs:EGM51_15505.
- 3-Oxo-2-methylpropanoate + H2O + NAD <-> Methylmalonate + NADH + 2 H+ in the cytosol. (S)-Methylmalonate semialdehyde:NAD+ oxidoreductase (EC 1.2.1.3), encoded by cure:CUREO_1291.
- Isovaleryl-CoA + FAD <-> Dimethylacryloyl-CoA + FADH2 in the cytosol. Isovaleryl-Coa Dehydrogenase (EC 1.3.8.4, 1.3.99.10, 1.3.99.3), encoded by psyt:DSAG12_01122.
- HMG-CoA <-> 3-Methylglutaconyl-CoA + H2O in the cytosol. (S)-3-Hydroxy-3-Methylglutaryl-Coa Hydro-Lyase (Trans-3-Methylglutaconyl-Coa-Forming) (EC 4.2.1.18), no gene assigned.

Genes: cure:CUREO_0079, cure:CUREO_1291, vbs:EGM51_15505, psyt:DSAG12_01122

Subsystem: Valine, leucine and isoleucine degradation